R_intestinalis (behzadk/ParaGEM), a genome-scale metabolic model of an organism or community that the file does not name: subsystems with one or two reactions
The model file names no subsystems; reactions are grouped by the subsystem or pathway that their identifiers have in BiGG, VMH, KEGG or MetaCyc, so a group may be only a fragment of its pathway.

Nucleotides and nucleic acids
- H2O + 3'-AMP -> Adenosine + Phosphate in the cytosol. 3  nucleotidase  3  AMP (EC 3.1.3.6), encoded by EEV02840_1.
- ATP + 2-(Formamido)-N1-(5-phospho-D-ribosyl)acetamidine -> ADP + 5-amino-1-(5-phospho-D-ribosyl)imidazole + H+ + Phosphate in the cytosol. Phosphoribosylaminoimidazole synthetase (EC 6.3.3.1), encoded by EEV02589_1.

Aromatic Compounds Degradation, B Ketoadipate pathway
- Succinyl-CoA + 3-Oxoadipate -> 3-Oxoadipyl-CoA + Succinate in the cytosol. 3-oxoadipate CoA-transferase (EC 2.8.3.6), no gene assigned.

Benzoate degradation
- CoA + 3-Oxoadipyl-CoA -> Acetyl-CoA + Succinyl-CoA in the cytosol. 3-oxoadipyl-CoA thiolase (EC 2.3.1.174), encoded by EEV02959_1.

Pentose and glucuronate interconversions
- 2 H2O + Alpha-L-Arabinan (3 subunits) -> 3 L-Arabinose in the extracellular space. Alpha-N-arabinofuranosidase, encoded by EEV01702_1.

Nucleotides
- DAMP + DATP <-> 2 DADP in the cytosol. Adenylate kinase (d form), encoded by EEV00290_1.
- ATP + H+ + Sulfate -> Adenosine 5'-phosphosulfate + Diphosphate in the cytosol. Sulfate adenylyltransferase (EC 2.7.7.4), encoded by EEV01919_1 and EEV01920_1.

Thiamine metabolism
- 5-amino-1-(5-phospho-D-ribosyl)imidazole + 2 H+ -> 4-Amino-5-hydroxymethyl-2-methylpyrimidine + Glycolaldehyde + Phosphate in the cytosol. 4 amino 5 hydroxymethyl 2 methylpyrimidine synthetase, encoded by EEU99624_1.

Coenzymes and prosthetic groups
- 5-amino-1-(5-phospho-D-ribosyl)imidazole + H2O -> 4-Amino-5-hydroxymethyl-2-methylpyrimidine + Glycolaldehyde + 0.5 O2 + Phosphate in the cytosol. 4 amino 5 hydroxymethyl 2 methylpyrimidine synthetase, no gene assigned.
- Dethiobiotin + 2 Sulfur -> Biotin + H+ + Hydrogen sulfide in the cytosol. Biotin synthase (EC 2.8.1.6), encoded by EEV01130_1.

Glycerolipid metabolism
- D-Glyceraldehyde + H+ + NADPH -> Glycerol + NADP+ in the cytosol. Alcohol dehydrogenase  glycerol  NADP (EC 1.1.1.72), encoded by EEU98551_1 or EEV00844_1.

Purine metabolism
- Allantoin [extracellular space] + H+ [extracellular space] <-> Allantoin [cytosol] + H+ [cytosol]. Allantoin transport in via proton symport, no gene assigned.

Phenylalanine, tyrosine and tryptophan biosynthesis
- Chorismate + Ammonium -> Anthranilate + H+ + H2O + Pyruvate in the cytosol. Anthranilate synthase 2 (EC 4.1.3.27), encoded by EEV02231_1 and EEV02232_1.

Aromatic Compound degradation
- CoA + 4 H+ + O-Succinylbenzoyl-CoA <-> Succinyl-CoA + Benzoyl-CoA in the cytosol. Benzoylsuccinyl-CoA thiolase, no gene assigned.
- 4 H+ + Succinyl-CoA + Benzoate <-> Succinate + Benzoyl-CoA in the cytosol. Succinyl:benzoate CoA transferase, no gene assigned.

Cellulose Metabolism
- Phosphate + Cellobiose <-> D-Glucose 1-phosphate + D-Glucose in the cytosol. Cellobiose phosphorylase (EC 2.4.1.20), encoded by EEU99957_1.
- 124 H2O + Celluose (n=500 repeating units, beta-1,4 glc) -> 125 Cellulose (n=4 repeating units) in the extracellular space. Endoglucanase (beta-1,4 glc) (extracellular), encoded by EEU99700_1.

Riboflavin metabolism
- GTP + 3 H2O -> Formate + 2 H+ + Diphosphate + 2 5 Diamino 6 hydroxy 4 5 phosphoribosylamino pyrimidine in the cytosol. GTP cyclohydrolase II, encoded by EEV00960_1.
- H+ + H2O + 2 5 Diamino 6 hydroxy 4 5 phosphoribosylamino pyrimidine -> 5-Amino-6-(5'-phosphoribosylamino)uracil + Ammonium in the cytosol. Diaminohydroxyphosphoribosylaminopyrimidine deaminase, encoded by EEV01010_1.

Lysine metabolism
- 2-Oxoglutarate + D-Lysine <-> D-Glutamate + 6-Amino-2-oxohexanoate in the cytosol. D Lysine2 oxoglutarate aminotransferase, no gene assigned.
- Pyruvate + D-Lysine <-> D-Alanine + 6-Amino-2-oxohexanoate in the cytosol. D Lysinepyruvate aminotransferase, no gene assigned.

Fatty Acid Metabolism
- Dodecanoate (n-C12:0) + 3 H+ + Malonyl-CoA + 2 NADPH -> CO2 + CoA + H2O + 2 NADP+ + Tetradecanoate (n-C14:0) in the cytosol. Fatty acid synthase  n C140 (EC 2.3.1.85), no gene assigned.
- H2O + Phosphatidyl 1D myo inositol -> 1,2-Diacyl-sn-glycerol (dihexadecanoyl, n-C16:0) + H+ + 1D-myo-Inositol 1-phosphate in the cytosol. PLCD, no gene assigned.

Fructose and mannose metabolism
- D-Fructose 1-phosphate <-> Dihydroxyacetone phosphate + D-Glyceraldehyde in the cytosol. D Fructose 1 phosphate D glyceraldehyde 3 phosphate lyase (EC 4.1.2.13), encoded by EEV03015_1.
- NAD+ + D-Sorbitol -> D-Fructose + H+ + NADH in the cytosol. D sorbitol dehydrogenase  D fructose producing (EC 1.1.1.15), no gene assigned.

Teichoic acid biosynthesis
- CTP + Glycerol 3-phosphate + H+ -> Diphosphate + CDPglycerol in the cytosol. Glycerol-3-phosphate cytidylyltransferase (EC 2.7.7.39), encoded by EEV02339_1.

Glyoxylate Metabolism
- 2 Glyoxylate + H+ -> 2-Hydroxy-3-oxopropanoate + CO2 in the cytosol. Glyoxalate carboligase (EC 4.1.1.47), no gene assigned.
- ATP + (R)-Glycerate -> 3-Phospho-D-glycerate + ADP + H+ in the cytosol. Glycerate kinase (EC 2.7.1.31), encoded by EEV01302_1.

Glycogen Metabolism
- 1124 H2O + Glycogen (n=1500 repeat units) (glc alpha 1,4/6 glc) -> 750 D-Glucose + 375 Maltose in the extracellular space. Glycogen hydrolysis by samylases, encoded by EEU99220_1.

Glutathione metabolism
- 2 Reduced glutathione + Hydrogen peroxide -> Oxidized glutathione + 2 H2O in the cytosol. Glutathione peridoxase (EC 1.11.1.9), encoded by EEV01394_1.

Nitrite metabolism
- 2 H+ + NADH + Hydroxylamine -> H2O + NAD+ + Ammonium in the cytosol. Hydroxylamine reductase (EC 1.7.99.1), encoded by EEU99993_1.

Murein Recycling
- L-alanine-L-glutamate + H2O -> L-Alanine + L-Glutamate in the cytosol. L-alanyl-gamma-L-glutamate peptidase (EC 3.4.13.18), encoded by EEV02117_1.

Laminarine Metabolism
- H2O + Laminaribiose -> 2 D-Glucose in the cytosol. Laminaribiase, encoded by EEU99983_1 or EEV01291_1.

Sulfur metabolism
- 3 H2O + 3 NADP+ + Methanethiol <-> 4 H+ + Methanesulfonate + 3 NADPH in the cytosol. Metanesulfonate reductase  NADPH2 (EC 1.8.2.2), no gene assigned.

Nicotinate and nicotinamide metabolism
- H+ + Nicotinate + 5-Phospho-alpha-D-ribose 1-diphosphate -> Nicotinate D-ribonucleotide + Diphosphate in the cytosol. NAPRTase (EC 2.4.2.11), encoded by EEU99602_1.

Biomass and maintenance functions
- ATP + H2O -> ADP + H+ + Phosphate in the cytosol. Nucleoside-triphosphatase (ATP) (EC 3.6.4.9), encoded by EEU98576_1 or EEU98922_1 or EEV01159_1.
- ATP + H2O -> ADP + H+ + Phosphate in the cytosol. ATP maintenance requirement (EC 3.6.1.15, 3.6.1.3, 3.6.1.5), spontaneous (no gene).

Nitrate Reduction Pathway
- 5 H+ + Nitrite + 2 Ferredoxin (reduced form 4:2) -> H2O + 2 Ferredoxin (oxidized form 4:2) + Hydroxylamine in the cytosol. Nitrite Reductase (hydroxylamine forming), no gene assigned.

Central Metabolism
- Acetoacetate + Succinyl-CoA -> Acetoacetyl-CoA + Succinate in the cytosol. 3-oxoacid CoA-transferase (Succinyl-CoA: acetoacetate) (EC 2.8.3.5), encoded by EEV00989_1.
- ATP + Phosphate + Pyruvate -> AMP + H+ + Phosphoenolpyruvate + Diphosphate in the cytosol. Pyruvate,phosphate dikinase. (EC 2.7.9.1), encoded by EEU99661_1 or EEU99662_1.

Propanoate metabolism
- ATP + Bicarbonate + Propanoyl-CoA -> ADP + H+ + (S)-Methylmalonyl-CoA + Phosphate in the cytosol. Propionyl-CoA carboxylase (EC 6.4.1.3), encoded by EEV00157_1.

Respiration
- ATP + Diphosphate -> ADP + Inorganic triphosphate in the cytosol. Polyphosphate kinase, encoded by EEU99264_1 or EEV01117_1 or EEV02541_1.
- ATP + Phosphate -> ADP + Diphosphate in the cytosol. Polyphosphate kinase, encoded by EEV01117_1 or EEV02541_1.

Pyridoxine Metabolism
- 2 Hydrogen peroxide + Pyridoxamine -> 2 H2O + Ammonium + 0.5 O2 + Pyridoxal in the cytosol. Pyridoxal oxidase (EC 1.4.3.5), no gene assigned.

Raffinose Metabolism
- H2O + Raffinose -> D-Fructose + Melibiose in the cytosol. Raffinose hydrolyzing enzyme (EC 3.2.1.26), encoded by EEV01593_1.

Secondary transporters
- H+ [extracellular space] + D-Sorbitol [extracellular space] -> H+ [cytosol] + D-Sorbitol [cytosol]. D sorbitol transport in via proton symport, encoded by EEU99737_1.

Glycogen and sucrose metabolism
- H2O + Sucrose 6-phosphate -> Phosphate + Sucrose in the cytosol. Sucrose-phosphate phosphatase (EC 3.1.3.24), encoded by EEV01938_1.

Alanine, aspartate and glutamate metabolism
- Pyruvate + L-Serine <-> L-Alanine + Hydroxypyruvate in the cytosol. Serine-pyruvate aminotransferase (EC 2.6.1.51), encoded by EEV00027_1.

SUCC transport
- ATP [cytosol] + H2O [cytosol] + Succinate [extracellular space] -> ADP [cytosol] + H+ [cytosol] + Phosphate [cytosol] + Succinate [cytosol]. Succinate transport via ABC system, encoded by EEV01353_1.

Lipopolysaccharide biosynthesis
- DTDP-L-rhamnose + NADP+ <-> DTDP-4-dehydro-6-deoxy-L-mannose + H+ + NADPH in the cytosol. DTDP-4-dehydrorhamnose reductase (EC 1.1.1.133), encoded by EEV01552_1.

Cofactor and Prosthetic Group Metabolism
- Hydrogen peroxide + Reduced thioredoxin -> 2 H2O + Oxidized thioredoxin in the cytosol. Hydrogen peroxide reductase (thioredoxin) (EC 1.11.1.16), encoded by EEV01394_1.

Nucleotide interconversion
- DUMP + Reduced FMN + 5,10-Methylenetetrahydrofolate -> DTMP + FMN + 5,6,7,8-Tetrahydrofolate in the cytosol. TMDSf (EC 2.1.1.45), no gene assigned.

Tryptophan metabolism
- 2-Oxoglutarate + L-Tryptophan <-> L-Glutamate + Indolepyruvate in the cytosol. Tryptophan transaminase (EC 2.6.1.27), encoded by EEU99076_1 or EEV01876_1.

Ubiquinone and other terpenoid-quinone biosynthesis
- 2-Oxoglutarate + H+ + Isochorismate -> 2-Succinyl-6-hydroxy-2,4-cyclohexadiene-1-carboxylate + CO2 + Pyruvate in the cytosol. 2 succinyl 6 hydroxy 2 4 cyclohexadiene 1 carboxylate synthase (EC 2.2.1.9, 2.5.1.64, 4.1.1.71), no gene assigned.

Valine, leucine and isoleucine degradation
- 3-Methyl-2-oxobutanoate + CoA + NAD+ -> CO2 + NADH + Isobutyryl-CoA in the cytosol. 2-oxoisovalerate dehydrogenase (acylating; 3-methyl-2-oxobutanoate) (EC 1.2.1.25), no gene assigned.
- 4-Methyl-2-oxopentanoate + CoA + NAD+ -> CO2 + NADH + Isovaleryl-CoA in the cytosol. 2-oxoisovalerate dehydrogenase (acylating; 4-methyl-2-oxopentaoate) (EC 1.2.1.25), no gene assigned.